AGORA2 Salmonella enterica subsp enterica serovar Typhi str Ty2: Drug metabolism
Organism: Salmonella enterica subsp enterica serovar Typhi str Ty2
12 reactions and 3 genes.

- 5,6-Dihydro-5-fluorouracil + Nicotinamide adenine dinucleotide phosphate <=> 5-Fluorouracil + proton + Nicotinamide adenine dinucleotide phosphate - reduced in the cytosol. Dihydrouracil Dehydrogenase (NADP) (5,6-dihydro-fluorouracil), encoded by 209261.6.725_36.peg.
- 5-Aminosalicylic Acid (Mesalamine) + Acetyl-CoA => N-Acetyl-5-Aminosalicylic Acid + Coenzyme A in the cytosol. 5-aminosalicylic acid acetylation, encoded by 209261.6.1636_48.peg.
- Chloramphenicol [periplasm] + proton [cytosol] + Nicotinamide adenine dinucleotide phosphate - reduced [cytosol] <=> Water [cytosol] + Nicotinamide adenine dinucleotide phosphate [cytosol] + Nitrosochloramphenicol [periplasm]. Chloramphenicol Microbiota nitroreduction, periplasmatic, no gene assigned.
- 4 proton [cytosol] + 0.5 O2 [cytosol] + Ubiquinol-8 [cytosol] => Water [cytosol] + 4 proton [periplasm] + Ubiquinone-8 [cytosol]. Cytochrome Cbb3 oxidase (Ubiquinol), periplasmatic, no gene assigned.
- Clonazepam [periplasm] + 3 proton [cytosol] + 3 Nicotinamide adenine dinucleotide phosphate - reduced [cytosol] <=> 7-Aminoclonazepam [periplasm] + 2 Water [cytosol] + 3 Nicotinamide adenine dinucleotide phosphate [cytosol]. Clonazepam Microbiota nitroreduction, periplasmatic, no gene assigned.
- 5-Fluorocytosine + Water + proton => 5-Fluorouracil + Ammonium in the cytosol. Cytosine Deaminase (5-Fluorocytosine), encoded by 209261.6.3532.peg.
- ATP [cytosol] + Water [cytosol] + potassium [periplasm] => ADP [cytosol] + proton [periplasm] + potassium [cytosol] + hydrogenphosphate [cytosol]. H+/K+ Gastric/Non-Gastric P-ATPase And ABC ATPase, periplasmatic (EC 3.6.3.10, 3.6.3.12), no gene assigned.
- Acetyl-CoA + Isoniazid <=> N-Acetylisoniazid + Coenzyme A in the cytosol. 5-aminosalicylic acid acetylation, encoded by 209261.6.1636_48.peg.
- 3 proton [periplasm] + 3 Nicotinamide adenine dinucleotide phosphate - reduced [cytosol] + Nitrazepam, Benzalin, Neozepam [periplasm] <=> 7-Amino Nitrozepam [periplasm] + 2 Water [periplasm] + 3 Nicotinamide adenine dinucleotide phosphate [cytosol]. Nitrazepam Microbiota nitroreduction, periplasmatic, no gene assigned.
- 2-Demethylmenaquinol 8 [cytosol] + selenate [periplasm] => 2-Demethylmenaquinone 8 [cytosol] + Water [periplasm] + selenite [periplasm]. Selenate reductase (2-demethylmenaquinone), periplasmatic, no gene assigned.
- Menaquinol 8 [cytosol] + selenate [periplasm] => Water [periplasm] + Menaquinone 8 [cytosol] + selenite [periplasm]. Selenate reductase (Menaquinol), periplasmatic, no gene assigned.
- 2 proton [periplasm] + Nicotinamide adenine dinucleotide - reduced [cytosol] + Nicotinamide adenine dinucleotide phosphate [cytosol] => 2 proton [cytosol] + Nicotinamide adenine dinucleotide [cytosol] + Nicotinamide adenine dinucleotide phosphate - reduced [cytosol]. NAD(P) transhydrogenase, periplasmatic (EC 1.6.1.1), no gene assigned.

Genes: 209261.6.725_36.peg, 209261.6.1636_48.peg, 209261.6.3532.peg